One subsystem of Path2Models BMID000000141068, a genome-scale metabolic model of Bacillus cereus (strain ZK / E33L): 5 reactions and 9 genes.
The model assigns no subsystems; reactions are grouped by the KEGG pathway of their KEGG reaction, so a group may be only a fragment of its pathway. Arrows are two-way because the pipeline did not curate directions.

1. L-lysine carboxy-lyase (cadaverine-forming), EC 4.1.1.18
   H(+) + L-lysinium(1+) <-> CO(2) + cadaverine  (intracellular)
   Genes: BCZK0025 or BCZK3722 or MetaCyc_GHG7_4861_MONOMER or MetaCyc_GHG7_34_MONOMER
   KEGG R00462

2. L-Phenylalanine:2-oxoglutarate aminotransferase, EC 2.6.1.1, 2.6.1.24, 2.6.1.42, 2.6.1.5, 2.6.1.57, 2.6.1.58, 2.6.1.60, 2.6.1.7, 2.6.1.9
   2-oxoglutarate + L-phenylalanine <-> keto-phenylpyruvate + L-glutamate  (intracellular)
   Genes: BCZK1400 or BCZK2675 or BCZK1427 or MetaCyc_GHG7_1506_MONOMER or MetaCyc_GHG7_2695_MONOMER
   KEGG R00694

3. L-phenylalanine:pyruvate aminotransferase, EC 2.6.1.58
   pyruvate + L-phenylalanine <-> keto-phenylpyruvate + L-alanine zwitterion  (intracellular)
   Genes: BCZK1400 or BCZK1427 or BCZK2675
   KEGG R00692

4. (S)-2-Amino-6-oxohexanoate hydro-lyase (spontaneous), EC 1.4.1.18
   H(+) + H2O + L-1-piperideine-6-carboxylate <-> allysine zwitterion  (intracellular)
   KEGG R02317

5. L-Lysine:NAD+ 6-oxidoreductase (deaminating), EC 1.4.1.18
   H2O + L-lysinium(1+) + NAD(+) <-> H(+) + NADH(2-) + NH4(+) + allysine zwitterion  (intracellular)
   KEGG R00446

Genes: BCZK0025, BCZK3722, MetaCyc_GHG7_4861_MONOMER, MetaCyc_GHG7_34_MONOMER, BCZK1400, BCZK2675, BCZK1427, MetaCyc_GHG7_1506_MONOMER, MetaCyc_GHG7_2695_MONOMER

Subsystem: Tropane, piperidine and pyridine alkaloid biosynthesis